EMBL GEMs Chlorobium phaeobacteroides DSM 266: Amino Acid Metabolism
Organism: Chlorobium phaeobacteroides DSM 266
10 reactions and 6 genes.
The model file names no subsystems; reactions are grouped by the subsystem or pathway that their identifiers have in BiGG, VMH, KEGG or MetaCyc, so a group may be only a fragment of its pathway.

1. L-alanine dehydrogenase (ALAD_L), EC 1.4.1.1
   L-Alanine + H2O + NAD+ => H+ + NADH + Ammonium + Pyruvate  (cytosol)
   Genes: WP_011744781.1

2. Citramalate synthase (CITMS)
   Acetyl-CoA + H2O + Pyruvate => CoA + H+ + Citramalate  (cytosol)
   Genes: WP_011744725.1

3. Citramalate dehydratase (CITCIa)
   Citramalate <=> H2O + Citraconate  (cytosol)

4. 3-methylmalate hydratase (CITCIb), EC 4.2.1.35
   H2O + Citraconate <=> D-erythro-3-Methylmalate  (cytosol)

5. 3-methylmalate dehydrogenase (3MMD), EC 1.1.1
   NAD+ + D-erythro-3-Methylmalate => H+ + NADH + 2-methyl-3-oxosuccinate  (cytosol)
   Genes: WP_011744729.1

6. 2-methyl-3-oxosuccinate decarboxylation (MOSDC), EC 4.1.1.3
   H+ + 2-methyl-3-oxosuccinate => 2-Oxobutanoate + CO2  (cytosol)
   Genes: none (spontaneous)

7. Ornithine transacetylase (ORNTAC), EC 2.3.1.35
   N2-Acetyl-L-ornithine + L-Glutamate <=> N-Acetyl-L-glutamate + Ornithine  (cytosol)
   Genes: WP_011745184.1 or WP_081428223.1

8. Phenylacetate-CoA ligase (hydroxyphenylacetate) (PACCOAL2), EC 6.2.1.-
   ATP + CoA + 4-Hydroxyphenylacetate => AMP + Diphosphate + 4 Hydroxyphenylacetyl CoA C29H42N7O18P3S  (cytosol)
   Genes: WP_011745787.1

9. Phenylacetate-CoA ligase (indoleacetate) (PACCOAL3)
   ATP + CoA + Indole 3 acetate => AMP + Diphosphate + S-2-(indol-3-yl)acetyl-CoA  (cytosol)
   Genes: WP_011745787.1

10. Phosphoserine:homoserine phosphotransferase (STPT1)
   L-Homoserine + O-Phospho-L-serine => O-Phospho-L-homoserine + L-Serine  (cytosol)